Cardiolipin Biosynthesis CL(a-13:0/16:0/18:2(9Z,11Z)/22:0) (SMP0234688)

Organism: Homo sapiens
Category: Metabolite Pathway / Metabolic

Description
Cardiolipin (CL) is an important component of the inner mitochondrial membrane where it constitutes about 20% of the total lipid composition. It is essential for the optimal function of numerous enzymes that are involved in mitochondrial energy metabolism (Wikipedia). Cardiolipin biosynthesis occurs mainly in the mitochondria, but there also exists an alternative synthesis route for CDP-diacylglycerol that takes place in the endoplasmic reticulum. This second route may supplement this pathway. All membrane-localized enzymes are coloured dark green in the image. First, dihydroxyacetone phosphate (or glycerone phosphate) from glycolysis is used by the cytosolic enzyme glycerol-3-phosphate dehydrogenase [NAD(+)] to synthesize sn-glycerol 3-phosphate. Second, the mitochondrial outer membrane enzyme glycerol-3-phosphate acyltransferase esterifies an acyl-group to the sn-1 position of sn-glycerol 3-phosphate to form 1-acyl-sn-glycerol 3-phosphate (lysophosphatidic acid or LPA). Third, the enzyme 1-acyl-sn-glycerol-3-phosphate acyltransferase converts LPA into phosphatidic acid (PA or 1,2-diacyl-sn-glycerol 3-phosphate) by esterifying an acyl-group to the sn-2 position of the glycerol backbone. PA is then transferred to the inner mitochondrial membrane to continue cardiolipin synthesis. Fourth, magnesium-dependent phosphatidate cytidylyltransferase catalyzes the conversion of PA into CDP-diacylglycerol. Fifth, CDP-diacylglycerol--glycerol-3-phosphate 3-phosphatidyltransferase synthesizes phosphatidylglycerophosphate (PGP). Sixth, phosphatidylglycerophosphatase and protein-tyrosine phosphatase dephosphorylates PGP to form phosphatidylglycerol (PG). Last, cardiolipin synthase catalyzes the synthesis of cardiolipin by transferring a phosphatidyl group from a second CDP-diacylglycerol to PG. It requires a divalent metal cation cofactor.

Reactions among these elements
1. Dihydroxyacetone phosphate + NADH => Glycerol 3-phosphate + NAD; catalyst: Glycerol-3-phosphate dehydrogenase [NAD(+)], cytoplasmic (GPD1)
2. Anteisotridecanoyl-CoA + Glycerol 3-phosphate => Coenzyme A + LysoPA(a-13:0/0:0); catalyst: Glycerol-3-phosphate acyltransferase (GPAM)

Proteins
Glycerol-3-phosphate dehydrogenase [NAD(+)], cytoplasmic (GPD1, P21695); 1-Acyl-sn-glycerol-3-phosphate acyltransferase epsilon (AGPAT5, Q9NUQ2); Phosphatidate cytidylyltransferase 2 (CDS2, O95674); CDP-diacylglycerol--glycerol-3-phosphate 3-phosphatidyltransferase, mitochondrial (PGS1, Q32NB8); Phosphatidylglycerophosphatase and protein-tyrosine phosphatase 1 (PTPMT1, Q8WUK0); Cardiolipin synthase (CRLS1, Q9UJA2); Glycerol-3-phosphate acyltransferase

Genes in the diagram
GPAM

Metabolites
Anteisotridecanoyl-CoA; Coenzyme A; Cytidine monophosphate; Cytidine triphosphate; Dihydroxyacetone phosphate; Glycerol 3-phosphate; Hydrogen Ion; LysoPA(a-13:0/0:0); NAD; NADH; PG(16:0/16:0); Phosphate; Pyrophosphate; Water

References
PMID 16678169, PMID 21173190, PMID 22409430, PMID 16460752, PMID 24549054, PMID 7772607, PMID 14702039, PMID 17974005